# Fatty acid metabolism - Roseateles sp. DAIF2
KEGG pathway kia01212
Organism: Roseateles sp. DAIF2 (Prokaryotes > Bacteria > Betaproteobacteria > Roseateles)
Projected from a reference pathway through KEGG orthologs, so not all of it need apply to this organism.
Class: Pathway map

Fatty acid biosynthesis, elongation (module M00083, complete in this genome)
1. Acetyl-[acyl-carrier protein] + Malonyl-[acyl-carrier protein] => Acetoacetyl-[acp]. Acetyl-[acyl-carrier protein] + Malonyl-[acyl-carrier protein] <=> Acetoacetyl-[acp] + CO2 + Acyl-carrier protein (R04355, EC 2.3.1.179, 2.3.1.41). Catalysed by 3-oxoacyl-[acyl-carrier-protein] synthase I: G8A07_15165; 3-oxoacyl-[acyl-carrier-protein] synthase II: fabF (G8A07_07305).
2. Acetoacetyl-[acp] => (3R)-3-Hydroxybutanoyl-[acyl-carrier protein]. (3R)-3-Hydroxybutanoyl-[acyl-carrier protein] + NADP+ <=> Acetoacetyl-[acp] + NADPH + H+ (R04533, EC 1.1.1.100). Catalysed by 3-oxoacyl-[acyl-carrier protein] reductase: G8A07_04285, fabG (G8A07_06545), fabG (G8A07_07295), G8A07_11735, G8A07_26780.
3. (3R)-3-Hydroxybutanoyl-[acyl-carrier protein] => But-2-enoyl-[acyl-carrier protein]. (3R)-3-Hydroxybutanoyl-[acyl-carrier protein] <=> But-2-enoyl-[acyl-carrier protein] + H2O (R04428, EC 4.2.1.59). Catalysed by 3-hydroxyacyl-[acyl-carrier-protein] dehydratase: fabZ (G8A07_19480).
4. But-2-enoyl-[acyl-carrier protein] => Butyryl-[acp]. Butyryl-[acp] + NAD+ <=> But-2-enoyl-[acyl-carrier protein] + NADH + H+ (R04429, EC 1.3.1.9). Catalysed by enoyl-[acyl-carrier protein] reductase I: fabI (G8A07_16545). Alternatively: Butyryl-[acp] + NADP+ <=> But-2-enoyl-[acyl-carrier protein] + NADPH + H+ (R04430, EC 1.3.1.10). Catalysed by enoyl-[acyl-carrier protein] reductase I: fabI.
5. Butyryl-[acp] + Malonyl-[acyl-carrier protein] => 3-Oxohexanoyl-[acp]. Butyryl-[acp] + Malonyl-[acyl-carrier protein] <=> 3-Oxohexanoyl-[acp] + CO2 + Acyl-carrier protein (R04952, EC 2.3.1.179, 2.3.1.41). Catalysed by 3-oxoacyl-[acyl-carrier-protein] synthase I: G8A07_15165; 3-oxoacyl-[acyl-carrier-protein] synthase II: fabF.
6. 3-Oxohexanoyl-[acp] => (3R)-3-Hydroxyhexanoyl-[acyl-carrier protein]. (3R)-3-Hydroxyhexanoyl-[acyl-carrier protein] + NADP+ <=> 3-Oxohexanoyl-[acp] + NADPH + H+ (R04953, EC 1.1.1.100). Catalysed by 3-oxoacyl-[acyl-carrier protein] reductase: G8A07_04285, fabG, G8A07_11735, G8A07_26780.
7. (3R)-3-Hydroxyhexanoyl-[acyl-carrier protein] => trans-Hex-2-enoyl-[acp]. (3R)-3-Hydroxyhexanoyl-[acyl-carrier protein] <=> trans-Hex-2-enoyl-[acp] + H2O (R04954, EC 4.2.1.59). Catalysed by 3-hydroxyacyl-[acyl-carrier-protein] dehydratase: fabZ.
8. trans-Hex-2-enoyl-[acp] => Hexanoyl-[acp]. Hexanoyl-[acp] + NAD+ <=> trans-Hex-2-enoyl-[acp] + NADH + H+ (R04955, EC 1.3.1.9). Catalysed by enoyl-[acyl-carrier protein] reductase I: fabI. Alternatively: Hexanoyl-[acp] + NADP+ <=> trans-Hex-2-enoyl-[acp] + NADPH + H+ (R04956, EC 1.3.1.10). Catalysed by enoyl-[acyl-carrier protein] reductase I: fabI.
9. Hexanoyl-[acp] + Malonyl-[acyl-carrier protein] => 3-Oxooctanoyl-[acp]. Hexanoyl-[acp] + Malonyl-[acyl-carrier protein] <=> 3-Oxooctanoyl-[acp] + CO2 + Acyl-carrier protein (R04957, EC 2.3.1.179, 2.3.1.41). Catalysed by 3-oxoacyl-[acyl-carrier-protein] synthase I: G8A07_15165; 3-oxoacyl-[acyl-carrier-protein] synthase II: fabF.
10. 3-Oxooctanoyl-[acp] => (3R)-3-Hydroxyoctanoyl-[acyl-carrier protein]. (3R)-3-Hydroxyoctanoyl-[acyl-carrier protein] + NADP+ <=> 3-Oxooctanoyl-[acp] + NADPH + H+ (R04536, EC 1.1.1.100). Catalysed by 3-oxoacyl-[acyl-carrier protein] reductase: G8A07_04285, fabG, G8A07_11735, G8A07_26780.
11. (3R)-3-Hydroxyoctanoyl-[acyl-carrier protein] => trans-Oct-2-enoyl-[acp]. (3R)-3-Hydroxyoctanoyl-[acyl-carrier protein] <=> trans-Oct-2-enoyl-[acp] + H2O (R04537, EC 4.2.1.59). Catalysed by 3-hydroxyacyl-[acyl-carrier-protein] dehydratase: fabZ.
12. trans-Oct-2-enoyl-[acp] => Octanoyl-[acp]. Octanoyl-[acp] + NAD+ <=> trans-Oct-2-enoyl-[acp] + NADH + H+ (R04958, EC 1.3.1.9). Catalysed by enoyl-[acyl-carrier protein] reductase I: fabI. Alternatively: Octanoyl-[acp] + NADP+ <=> trans-Oct-2-enoyl-[acp] + NADPH + H+ (R04959, EC 1.3.1.10). Catalysed by enoyl-[acyl-carrier protein] reductase I: fabI.
13. Octanoyl-[acp] + Malonyl-[acyl-carrier protein] => 3-Oxodecanoyl-[acp]. Octanoyl-[acp] + Malonyl-[acyl-carrier protein] <=> 3-Oxodecanoyl-[acp] + CO2 + Acyl-carrier protein (R04960, EC 2.3.1.179, 2.3.1.41). Catalysed by 3-oxoacyl-[acyl-carrier-protein] synthase I: G8A07_15165; 3-oxoacyl-[acyl-carrier-protein] synthase II: fabF.
14. 3-Oxodecanoyl-[acp] => (3R)-3-Hydroxydecanoyl-[acyl-carrier protein]. (3R)-3-Hydroxydecanoyl-[acyl-carrier protein] + NADP+ <=> 3-Oxodecanoyl-[acp] + NADPH (R04534, EC 1.1.1.100). Catalysed by 3-oxoacyl-[acyl-carrier protein] reductase: G8A07_04285, fabG, G8A07_11735, G8A07_26780.
15. (3R)-3-Hydroxydecanoyl-[acyl-carrier protein] => trans-Dec-2-enoyl-[acp]. (3R)-3-Hydroxydecanoyl-[acyl-carrier protein] <=> trans-Dec-2-enoyl-[acp] + H2O (R04535, EC 4.2.1.59). Catalysed by 3-hydroxyacyl-[acyl-carrier-protein] dehydratase: fabZ.
16. trans-Dec-2-enoyl-[acp] => Decanoyl-[acp]. Decanoyl-[acp] + NAD+ <=> trans-Dec-2-enoyl-[acp] + NADH + H+ (R04961, EC 1.3.1.9). Catalysed by enoyl-[acyl-carrier protein] reductase I: fabI. Alternatively: Decanoyl-[acp] + NADP+ <=> trans-Dec-2-enoyl-[acp] + NADPH + H+ (R04962, EC 1.3.1.10). Catalysed by enoyl-[acyl-carrier protein] reductase I: fabI.
17. Decanoyl-[acp] + Malonyl-[acyl-carrier protein] => 3-Oxododecanoyl-[acp]. Decanoyl-[acp] + Malonyl-[acyl-carrier protein] <=> 3-Oxododecanoyl-[acp] + CO2 + Acyl-carrier protein (R04963, EC 2.3.1.179, 2.3.1.41). Catalysed by 3-oxoacyl-[acyl-carrier-protein] synthase I: G8A07_15165; 3-oxoacyl-[acyl-carrier-protein] synthase II: fabF.
18. 3-Oxododecanoyl-[acp] => (3R)-3-Hydroxydodecanoyl-[acyl-carrier protein]. (3R)-3-Hydroxydodecanoyl-[acyl-carrier protein] + NADP+ <=> 3-Oxododecanoyl-[acp] + NADPH + H+ (R04964, EC 1.1.1.100). Catalysed by 3-oxoacyl-[acyl-carrier protein] reductase: G8A07_04285, fabG, G8A07_11735, G8A07_26780.
19. (3R)-3-Hydroxydodecanoyl-[acyl-carrier protein] => trans-Dodec-2-enoyl-[acp]. (3R)-3-Hydroxydodecanoyl-[acyl-carrier protein] <=> trans-Dodec-2-enoyl-[acp] + H2O (R04965, EC 4.2.1.59). Catalysed by 3-hydroxyacyl-[acyl-carrier-protein] dehydratase: fabZ.
20. trans-Dodec-2-enoyl-[acp] => Dodecanoyl-[acyl-carrier protein]. Dodecanoyl-[acyl-carrier protein] + NAD+ <=> trans-Dodec-2-enoyl-[acp] + NADH + H+ (R04724, EC 1.3.1.9). Catalysed by enoyl-[acyl-carrier protein] reductase I: fabI. Alternatively: Dodecanoyl-[acyl-carrier protein] + NADP+ <=> trans-Dodec-2-enoyl-[acp] + NADPH + H+ (R04725, EC 1.3.1.10). Catalysed by enoyl-[acyl-carrier protein] reductase I: fabI.
21. Dodecanoyl-[acyl-carrier protein] + Malonyl-[acyl-carrier protein] => 3-Oxotetradecanoyl-[acp]. Dodecanoyl-[acyl-carrier protein] + Malonyl-[acyl-carrier protein] <=> 3-Oxotetradecanoyl-[acp] + CO2 + Acyl-carrier protein (R04726, EC 2.3.1.179, 2.3.1.41). Catalysed by 3-oxoacyl-[acyl-carrier-protein] synthase I: G8A07_15165; 3-oxoacyl-[acyl-carrier-protein] synthase II: fabF.
22. 3-Oxotetradecanoyl-[acp] => (3R)-3-Hydroxytetradecanoyl-[acyl-carrier protein]. (3R)-3-Hydroxytetradecanoyl-[acyl-carrier protein] + NADP+ <=> 3-Oxotetradecanoyl-[acp] + NADPH + H+ (R04566, EC 1.1.1.100). Catalysed by 3-oxoacyl-[acyl-carrier protein] reductase: G8A07_04285, fabG, G8A07_11735, G8A07_26780.
23. (3R)-3-Hydroxytetradecanoyl-[acyl-carrier protein] => trans-Tetradec-2-enoyl-[acp]. (3R)-3-Hydroxytetradecanoyl-[acyl-carrier protein] <=> trans-Tetradec-2-enoyl-[acp] + H2O (R04568, EC 4.2.1.59). Catalysed by 3-hydroxyacyl-[acyl-carrier-protein] dehydratase: fabZ.
24. trans-Tetradec-2-enoyl-[acp] => Tetradecanoyl-[acp]. Tetradecanoyl-[acp] + NAD+ <=> trans-Tetradec-2-enoyl-[acp] + NADH + H+ (R04966, EC 1.3.1.9). Catalysed by enoyl-[acyl-carrier protein] reductase I: fabI. Alternatively: Tetradecanoyl-[acp] + NADP+ <=> trans-Tetradec-2-enoyl-[acp] + NADPH + H+ (R04967, EC 1.3.1.10). Catalysed by enoyl-[acyl-carrier protein] reductase I: fabI.
25. Tetradecanoyl-[acp] + Malonyl-[acyl-carrier protein] => 3-Oxohexadecanoyl-[acp]. Tetradecanoyl-[acp] + Malonyl-[acyl-carrier protein] <=> 3-Oxohexadecanoyl-[acp] + CO2 + Acyl-carrier protein (R04968, EC 2.3.1.179, 2.3.1.41). Catalysed by 3-oxoacyl-[acyl-carrier-protein] synthase I: G8A07_15165; 3-oxoacyl-[acyl-carrier-protein] synthase II: fabF.
26. 3-Oxohexadecanoyl-[acp] => (3R)-3-Hydroxypalmitoyl-[acyl-carrier protein]. (3R)-3-Hydroxypalmitoyl-[acyl-carrier protein] + NADP+ <=> 3-Oxohexadecanoyl-[acp] + NADPH + H+ (R04543, EC 1.1.1.100). Catalysed by 3-oxoacyl-[acyl-carrier protein] reductase: G8A07_04285, fabG, G8A07_11735, G8A07_26780.
27. (3R)-3-Hydroxypalmitoyl-[acyl-carrier protein] => trans-Hexadec-2-enoyl-[acp]. (3R)-3-Hydroxypalmitoyl-[acyl-carrier protein] <=> trans-Hexadec-2-enoyl-[acp] + H2O (R04544, EC 4.2.1.59). Catalysed by 3-hydroxyacyl-[acyl-carrier-protein] dehydratase: fabZ.
28. trans-Hexadec-2-enoyl-[acp] => Hexadecanoyl-[acp]. Hexadecanoyl-[acp] + NAD+ <=> trans-Hexadec-2-enoyl-[acp] + NADH + H+ (R04969, EC 1.3.1.9). Catalysed by enoyl-[acyl-carrier protein] reductase I: fabI. Alternatively: Hexadecanoyl-[acp] + NADP+ <=> trans-Hexadec-2-enoyl-[acp] + NADPH + H+ (R04970, EC 1.3.1.10). Catalysed by enoyl-[acyl-carrier protein] reductase I: fabI.

beta-Oxidation (module M00087, complete in this genome)
1. Palmitoyl-CoA => trans-Hexadec-2-enoyl-CoA. Palmitoyl-CoA + FAD <=> trans-Hexadec-2-enoyl-CoA + FADH2 (R01279, EC 1.3.8.7). Catalysed by acyl-CoA dehydrogenase: G8A07_05680, G8A07_17970, G8A07_27610.
2. trans-Hexadec-2-enoyl-CoA <=> (S)-3-Hydroxyhexadecanoyl-CoA. (S)-3-Hydroxyhexadecanoyl-CoA <=> trans-Hexadec-2-enoyl-CoA + H2O (R04738, EC 4.2.1.17). Catalysed by enoyl-CoA hydratase: G8A07_07025; 3-hydroxyacyl-CoA dehydrogenase / enoyl-CoA hydratase / 3-hydroxybutyryl-CoA epimerase: G8A07_05670.
3. (S)-3-Hydroxyhexadecanoyl-CoA <=> 3-Oxopalmitoyl-CoA. (S)-3-Hydroxyhexadecanoyl-CoA + NAD+ <=> 3-Oxopalmitoyl-CoA + NADH + H+ (R04737, EC 1.1.1.35). Catalysed by 3-hydroxyacyl-CoA dehydrogenase / enoyl-CoA hydratase / 3-hydroxybutyryl-CoA epimerase: G8A07_05670; 3-hydroxyacyl-CoA dehydrogenase: G8A07_20110, G8A07_22250.
4. 3-Oxopalmitoyl-CoA <=> Tetradecanoyl-CoA + Acetyl-CoA. Tetradecanoyl-CoA + Acetyl-CoA <=> CoA + 3-Oxopalmitoyl-CoA (R03991, EC 2.3.1.16). Catalysed by acetyl-CoA acyltransferase: G8A07_22245.
5. Tetradecanoyl-CoA => trans-Tetradec-2-enoyl-CoA. Tetradecanoyl-CoA + FAD <=> trans-Tetradec-2-enoyl-CoA + FADH2 (R03990, EC 1.3.8.7). Catalysed by acyl-CoA dehydrogenase: G8A07_05680, G8A07_17970, G8A07_27610.
6. trans-Tetradec-2-enoyl-CoA <=> (S)-3-Hydroxytetradecanoyl-CoA. (S)-3-Hydroxytetradecanoyl-CoA <=> trans-Tetradec-2-enoyl-CoA + H2O (R04740, EC 4.2.1.17). Catalysed by enoyl-CoA hydratase: G8A07_07025; 3-hydroxyacyl-CoA dehydrogenase / enoyl-CoA hydratase / 3-hydroxybutyryl-CoA epimerase: G8A07_05670.
7. (S)-3-Hydroxytetradecanoyl-CoA <=> 3-Oxotetradecanoyl-CoA. (S)-3-Hydroxytetradecanoyl-CoA + NAD+ <=> 3-Oxotetradecanoyl-CoA + NADH (R04739, EC 1.1.1.35). Catalysed by 3-hydroxyacyl-CoA dehydrogenase / enoyl-CoA hydratase / 3-hydroxybutyryl-CoA epimerase: G8A07_05670; 3-hydroxyacyl-CoA dehydrogenase: G8A07_20110, G8A07_22250.
8. 3-Oxotetradecanoyl-CoA <=> Lauroyl-CoA + Acetyl-CoA. Lauroyl-CoA + Acetyl-CoA <=> CoA + 3-Oxotetradecanoyl-CoA (R03858, EC 2.3.1.16). Catalysed by acetyl-CoA acyltransferase: G8A07_22245.
9. Lauroyl-CoA => 2-trans-Dodecenoyl-CoA. Lauroyl-CoA + FAD <=> 2-trans-Dodecenoyl-CoA + FADH2 (R03857, EC 1.3.8.7). Catalysed by acyl-CoA dehydrogenase: G8A07_05680, G8A07_17970, G8A07_27610.
10. 2-trans-Dodecenoyl-CoA <=> (S)-3-Hydroxydodecanoyl-CoA. (S)-3-Hydroxydodecanoyl-CoA <=> 2-trans-Dodecenoyl-CoA + H2O (R04170, EC 4.2.1.17). Catalysed by enoyl-CoA hydratase: G8A07_07025; 3-hydroxyacyl-CoA dehydrogenase / enoyl-CoA hydratase / 3-hydroxybutyryl-CoA epimerase: G8A07_05670.
11. (S)-3-Hydroxydodecanoyl-CoA <=> 3-Oxododecanoyl-CoA. (S)-3-Hydroxydodecanoyl-CoA + NAD+ <=> 3-Oxododecanoyl-CoA + NADH + H+ (R04741, EC 1.1.1.35). Catalysed by 3-hydroxyacyl-CoA dehydrogenase / enoyl-CoA hydratase / 3-hydroxybutyryl-CoA epimerase: G8A07_05670; 3-hydroxyacyl-CoA dehydrogenase: G8A07_20110, G8A07_22250.
12. 3-Oxododecanoyl-CoA <=> Decanoyl-CoA + Acetyl-CoA. Decanoyl-CoA + Acetyl-CoA <=> CoA + 3-Oxododecanoyl-CoA (R04742, EC 2.3.1.16). Catalysed by acetyl-CoA acyltransferase: G8A07_22245.
13. Decanoyl-CoA => trans-Dec-2-enoyl-CoA. Decanoyl-CoA + FAD <=> trans-Dec-2-enoyl-CoA + FADH2 (R04754, EC 1.3.8.7). Catalysed by acyl-CoA dehydrogenase: G8A07_05680, G8A07_17970, G8A07_27610.
14. trans-Dec-2-enoyl-CoA <=> (S)-Hydroxydecanoyl-CoA. (S)-Hydroxydecanoyl-CoA <=> trans-Dec-2-enoyl-CoA + H2O (R04744, EC 4.2.1.17). Catalysed by enoyl-CoA hydratase: G8A07_07025; 3-hydroxyacyl-CoA dehydrogenase / enoyl-CoA hydratase / 3-hydroxybutyryl-CoA epimerase: G8A07_05670.
15. (S)-Hydroxydecanoyl-CoA <=> 3-Oxodecanoyl-CoA. (S)-Hydroxydecanoyl-CoA + NAD+ <=> 3-Oxodecanoyl-CoA + NADH + H+ (R04743, EC 1.1.1.35). Catalysed by 3-hydroxyacyl-CoA dehydrogenase: G8A07_20110, G8A07_22250.
16. 3-Oxodecanoyl-CoA <=> Octanoyl-CoA + Acetyl-CoA. Octanoyl-CoA + Acetyl-CoA <=> CoA + 3-Oxodecanoyl-CoA (R03778, EC 2.3.1.16). Catalysed by acetyl-CoA acyltransferase: G8A07_22245.
17. Octanoyl-CoA => trans-Oct-2-enoyl-CoA. Octanoyl-CoA + FAD <=> trans-Oct-2-enoyl-CoA + FADH2 (R03777, EC 1.3.8.7). Catalysed by acyl-CoA dehydrogenase: G8A07_05680, G8A07_17970, G8A07_27610.
18. trans-Oct-2-enoyl-CoA <=> (S)-3-Hydroxyoctanoyl-CoA. (S)-3-Hydroxyoctanoyl-CoA <=> trans-Oct-2-enoyl-CoA + H2O (R04746, EC 4.2.1.17). Catalysed by enoyl-CoA hydratase: G8A07_07025; 3-hydroxyacyl-CoA dehydrogenase / enoyl-CoA hydratase / 3-hydroxybutyryl-CoA epimerase: G8A07_05670.
19. (S)-3-Hydroxyoctanoyl-CoA <=> 3-Oxooctanoyl-CoA. (S)-3-Hydroxyoctanoyl-CoA + NAD+ <=> 3-Oxooctanoyl-CoA + NADH + H+ (R04745, EC 1.1.1.35). Catalysed by 3-hydroxyacyl-CoA dehydrogenase / enoyl-CoA hydratase / 3-hydroxybutyryl-CoA epimerase: G8A07_05670; 3-hydroxyacyl-CoA dehydrogenase: G8A07_20110, G8A07_22250.
20. 3-Oxooctanoyl-CoA <=> Hexanoyl-CoA + Acetyl-CoA. Hexanoyl-CoA + Acetyl-CoA <=> CoA + 3-Oxooctanoyl-CoA (R04747, EC 2.3.1.16). Catalysed by acetyl-CoA acyltransferase: G8A07_22245.
21. Hexanoyl-CoA => trans-Hex-2-enoyl-CoA. Hexanoyl-CoA + FAD <=> trans-Hex-2-enoyl-CoA + FADH2 (R04751, EC 1.3.8.1, 1.3.8.7). Catalysed by butyryl-CoA dehydrogenase: G8A07_05390; acyl-CoA dehydrogenase: G8A07_05680, G8A07_17970, G8A07_27610.
22. trans-Hex-2-enoyl-CoA <=> (S)-Hydroxyhexanoyl-CoA. (S)-Hydroxyhexanoyl-CoA <=> trans-Hex-2-enoyl-CoA + H2O (R04749, EC 4.2.1.17). Catalysed by enoyl-CoA hydratase: G8A07_07025; 3-hydroxyacyl-CoA dehydrogenase / enoyl-CoA hydratase / 3-hydroxybutyryl-CoA epimerase: G8A07_05670.
23. (S)-Hydroxyhexanoyl-CoA <=> 3-Oxohexanoyl-CoA. (S)-Hydroxyhexanoyl-CoA + NAD+ <=> 3-Oxohexanoyl-CoA + NADH + H+ (R04748, EC 1.1.1.35). Catalysed by 3-hydroxyacyl-CoA dehydrogenase / enoyl-CoA hydratase / 3-hydroxybutyryl-CoA epimerase: G8A07_05670; 3-hydroxyacyl-CoA dehydrogenase: G8A07_20110, G8A07_22250.
24. 3-Oxohexanoyl-CoA <=> Butanoyl-CoA + Acetyl-CoA. Acetyl-CoA + Butanoyl-CoA <=> CoA + 3-Oxohexanoyl-CoA (R01177, EC 2.3.1.16, 2.3.1.9). Catalysed by acetyl-CoA C-acetyltransferase: G8A07_05375, G8A07_05675, G8A07_07935, G8A07_20100; acetyl-CoA acyltransferase: G8A07_22245.
25. Butanoyl-CoA <=> Crotonoyl-CoA. Butanoyl-CoA + FAD <=> FADH2 + Crotonoyl-CoA (R01175, EC 1.3.8.1, 1.3.8.7). Catalysed by butyryl-CoA dehydrogenase: G8A07_05390; acyl-CoA dehydrogenase: G8A07_05680, G8A07_17970, G8A07_27610.
26. Crotonoyl-CoA <=> (S)-3-Hydroxybutanoyl-CoA. (S)-3-Hydroxybutanoyl-CoA <=> Crotonoyl-CoA + H2O (R03026, EC 4.2.1.17). Catalysed by enoyl-CoA hydratase: G8A07_07025; 3-hydroxyacyl-CoA dehydrogenase / enoyl-CoA hydratase / 3-hydroxybutyryl-CoA epimerase: G8A07_05670.
27. (S)-3-Hydroxybutanoyl-CoA <=> Acetoacetyl-CoA. (S)-3-Hydroxybutanoyl-CoA + NAD+ <=> Acetoacetyl-CoA + NADH + H+ (R01975, EC 1.1.1.35). Catalysed by 3-hydroxyacyl-CoA dehydrogenase / enoyl-CoA hydratase / 3-hydroxybutyryl-CoA epimerase: G8A07_05670; 3-hydroxyacyl-CoA dehydrogenase: G8A07_20110, G8A07_22250.
28. Acetoacetyl-CoA <=> Acetyl-CoA. 2 Acetyl-CoA <=> CoA + Acetoacetyl-CoA (R00238, EC 2.3.1.16, 2.3.1.9). Catalysed by acetyl-CoA C-acetyltransferase: G8A07_05375, G8A07_05675, G8A07_07935, G8A07_20100; acetyl-CoA acyltransferase: G8A07_22245.

Fatty acid biosynthesis, initiation (module M00082, complete in this genome)
1. Acetyl-CoA => Malonyl-CoA. ATP + Acetyl-CoA + HCO3- <=> ADP + Orthophosphate + Malonyl-CoA (R00742, EC 6.4.1.2). Catalysed by acetyl-CoA carboxylase, biotin carboxylase subunit: accC (G8A07_06400); acetyl-CoA carboxylase carboxyl transferase subunit alpha: G8A07_10535; acetyl-CoA carboxylase carboxyl transferase subunit beta: G8A07_13215; acetyl-CoA carboxylase biotin carboxyl carrier protein: G8A07_06405; acetyl-CoA/propionyl-CoA/long-chain acyl-CoA carboxylase, biotin carboxylase, biotin carboxyl carrier protein: G8A07_13790.
2. Malonyl-CoA => Malonyl-[acyl-carrier protein]. Malonyl-CoA + Acyl-carrier protein <=> CoA + Malonyl-[acyl-carrier protein] (R01626, EC 2.3.1.39). Catalysed by [acyl-carrier-protein] S-malonyltransferase: fabD (G8A07_07290).
3. From the substrate of step 1: Acetyl-CoA => Acetyl-[acyl-carrier protein]. Reaction R01624. No gene is listed for this step.
4. Acetyl-[acyl-carrier protein] + Malonyl-[acyl-carrier protein] => Acetoacetyl-[acp]. Reaction R04355 (G8A07_15165, fabF), as in step 1 of module M00083.
Alternative to steps 3-4: Acetyl-CoA + Malonyl-[acyl-carrier protein] => Acetoacetyl-[acp]. Acetyl-CoA + Malonyl-[acyl-carrier protein] <=> Acetoacetyl-[acp] + CoA + CO2 (R10707, EC 2.3.1.180). Catalysed by 3-oxoacyl-[acyl-carrier-protein] synthase III: G8A07_07285.

Further reactions
Hexadecanoic acid => Palmitoyl-CoA. ATP + Hexadecanoic acid + CoA <=> AMP + Palmitoyl-CoA + Diphosphate (R01280, EC 6.2.1.3). Catalysed by long-chain-fatty-acid---CoA ligase: G8A07_08845, G8A07_21635, G8A07_24635, G8A07_25915, G8A07_26870.
Hexadecanoyl-[acp] => 3-Oxostearoyl-[acp]. Hexadecanoyl-[acp] + Malonyl-[acyl-carrier protein] <=> 3-Oxostearoyl-[acp] + Acyl-carrier protein + CO2 (R07762, EC 2.3.1.179, 2.3.1.41). Catalysed by 3-oxoacyl-[acyl-carrier-protein] synthase I: G8A07_15165; 3-oxoacyl-[acyl-carrier-protein] synthase II: fabF.
3-Oxostearoyl-[acp] => (3R)-3-Hydroxyoctadecanoyl-[acyl-carrier protein]. 3-Oxostearoyl-[acp] + NADPH + H+ <=> (3R)-3-Hydroxyoctadecanoyl-[acyl-carrier protein] + NADP+ (R07763, EC 1.1.1.100). Catalysed by 3-oxoacyl-[acyl-carrier protein] reductase: G8A07_04285, fabG, G8A07_11735, G8A07_26780.
(3R)-3-Hydroxyoctadecanoyl-[acyl-carrier protein] => (2E)-Octadecenoyl-[acp]. (3R)-3-Hydroxyoctadecanoyl-[acyl-carrier protein] <=> (2E)-Octadecenoyl-[acp] + H2O (R07764, EC 2.3.1.-, 4.2.1.-). Catalysed by 3-hydroxyacyl-[acyl-carrier-protein] dehydratase: fabZ.
(2E)-Octadecenoyl-[acp] => Octadecanoyl-[acyl-carrier protein]. (2E)-Octadecenoyl-[acp] + NADH + H+ <=> Octadecanoyl-[acyl-carrier protein] + NAD+ (R07765, EC 1.3.1.9). Catalysed by enoyl-[acyl-carrier protein] reductase I: fabI.
Links Stearoyl-CoA and Oleoyl-CoA. Stearoyl-CoA + 2 Ferrocytochrome b5 + Oxygen + 2 H+ <=> Oleoyl-CoA + 2 Ferricytochrome b5 + 2 H2O (R02222, EC 1.14.19.1). Catalysed by stearoyl-CoA desaturase (Delta-9 desaturase): G8A07_16640.
Links Stearoyl-CoA and Oleoyl-CoA. Stearoyl-CoA + NADPH + H+ + Oxygen <=> Oleoyl-CoA + NADP+ + 2 H2O (R12048, EC 1.14.19.-). Catalysed by NADPH-dependent stearoyl-CoA 9-desaturase: G8A07_19420; stearoyl-CoA 9-desaturase NADPH oxidoreductase: G8A07_19425.

Modules complete in this genome
beta-Oxidation, acyl-CoA synthesis (M00086)
Fatty acid biosynthesis, initiation (M00082)
Fatty acid biosynthesis, elongation (M00083)
beta-Oxidation (M00087)
